One subsystem of SRR9206226.asm1 (Gibbons-Lab/2021_microbiome_course_data), a genome-scale metabolic model of an organism or community that the file does not name: 146 reactions and 72 genes.
The model file names no subsystems; reactions are grouped by the subsystem or pathway that their identifiers have in BiGG, VMH, KEGG or MetaCyc, so a group may be only a fragment of its pathway.

1. 2 Phosphoglycolate transport inout via proton symport
   2-Phosphoglycolate [extracellular space] + H+ [extracellular space] <-> 2-Phosphoglycolate [cytosol] + H+ [cytosol]

2. 3GMP transport via diffusion (extracellular to cytoplasm)
   Guanosine 3 phosphate [extracellular space] <-> Guanosine 3 phosphate [cytosol]

3. MNXR68734
   4-Hydroxy-benzyl alcohol [extracellular space] <-> 4-Hydroxy-benzyl alcohol [cytosol]

4. Trans-4-Hydroxy-L-proline transport (transport mechanism unknown - evidence from biolog data)
   Trans 4 Hydroxy L proline [extracellular space] <-> Trans 4 Hydroxy L proline [cytosol]

5. 5-Dehydro-D-gluconate transport (transport mechanism unknown - evidence from biolog data)
   5-Dehydro-D-gluconate [extracellular space] <-> 5-Dehydro-D-gluconate [cytosol]

6. 5 Methylthio D ribose transport inout via proton symport
   5-Methylthio-D-ribose [extracellular space] + H+ [extracellular space] -> 5-Methylthio-D-ribose [cytosol] + H+ [cytosol]

7. N-Acetyl-D-glucosamine transport via PEP:Pyr PTS
   N-Acetyl-D-glucosamine [extracellular space] + Phosphoenolpyruvate [cytosol] -> N-Acetyl-D-glucosamine 6-phosphate [cytosol] + Pyruvate [cytosol]
   Genes: k141_26_24

8. Galactose transport via PTS
   D-Galactose [extracellular space] + Phosphoenolpyruvate [cytosol] <-> D-Galactose 6-phosphate [cytosol] + Pyruvate [cytosol]
   Genes: k141_26_24

9. L-alanine transport via ABC system
   L-Alanine [extracellular space] + ATP [cytosol] + H2O [cytosol] -> ADP [cytosol] + L-Alanine [cytosol] + H+ [cytosol] + Phosphate [cytosol]
   Genes: k141_21_106 or k141_38_278 or k141_38_279 or k141_47_26 or k141_9_103

10. ARBT6Pt
   Arbutin 6-phosphate [extracellular space] <-> Arbutin 6-phosphate [cytosol]

11. Arbutin transport via PEPPyr PTS
   Arbutin [extracellular space] + Phosphoenolpyruvate [cytosol] -> Arbutin 6-phosphate [cytosol] + Pyruvate [cytosol]
   Genes: k141_26_24

12. L-arabinose transport via proton symport
   L-Arabinose [extracellular space] + H+ [extracellular space] -> L-Arabinose [cytosol] + H+ [cytosol]
   Genes: k141_21_176

13. L-ascorbate transport via PEP:Pyr PTS
   L-Ascorbate [extracellular space] + Phosphoenolpyruvate [cytosol] -> L-ascorbate-6-phosphate [cytosol] + Pyruvate [cytosol]
   Genes: k141_26_24

14. L-aspartate transport via ABC system, EC 3.6.3.21
   L-Aspartate [extracellular space] + ATP [cytosol] + H2O [cytosol] -> ADP [cytosol] + L-Aspartate [cytosol] + H+ [cytosol] + Phosphate [cytosol]
   Genes: k141_21_106 or k141_38_278 or k141_38_279 or k141_47_26 or (k141_38_278 and k141_38_279)

15. Biotin ABC transporter
   ATP [cytosol] + Biotin [extracellular space] + H2O [cytosol] -> ADP [cytosol] + Biotin [cytosol] + H+ [cytosol] + Phosphate [cytosol]
   Genes: k141_21_106 and k141_5_58

16. Calcium efflux  via ABC system, EC 3.6.3.8
   ATP [cytosol] + Calcium [cytosol] + H2O [cytosol] -> ADP [cytosol] + Calcium [extracellular space] + H+ [cytosol] + Phosphate [cytosol]
   Genes: k141_44_40

17. Cytochrome c peroxidase
   2 Ferrocytochrome c C42H53FeN8O6S2 [cytosol] + Hydrogen peroxide [periplasm] -> 2 Ferricytochrome c C42H52FeN8O6S2 [cytosol] + 2 H2O [periplasm]
   Genes: k141_12_53

18. Cadmium transport out via ABC system, EC 3.6.3.3, 3.6.3.46
   ATP [cytosol] + Cadmium [cytosol] + H2O [cytosol] -> ADP [cytosol] + Cadmium [extracellular space] + H+ [cytosol] + Phosphate [cytosol]
   Genes: k141_12_57 or k141_14_61

19. Cellobiose transport via ATP transporter
   ATP [cytosol] + Cellobiose [extracellular space] + H2O [cytosol] -> ADP [cytosol] + Cellobiose [cytosol] + H+ [cytosol] + Phosphate [cytosol]
   Genes: k141_38_38

20. Choline transport via ABC system
   ATP [cytosol] + Choline [extracellular space] + H2O [cytosol] -> ADP [cytosol] + Choline [cytosol] + H+ [cytosol] + Phosphate [cytosol]
   Genes: k141_18_81 or k141_9_103

21. Choline sulfate transport in via ABC system
   ATP [cytosol] + Choline sulfate [extracellular space] + H2O [cytosol] -> ADP [cytosol] + Choline sulfate [cytosol] + H+ [cytosol] + Phosphate [cytosol]
   Genes: k141_18_81

22. COAt
   CoA [extracellular space] <-> CoA [cytosol]

23. L-carnitine transport via ABC system
   ATP [cytosol] + L-Carnitine [extracellular space] + H2O [cytosol] -> ADP [cytosol] + L-Carnitine [cytosol] + H+ [cytosol] + Phosphate [cytosol]
   Genes: k141_18_81

24. Cytosine transport in via proton symport
   Cytosine [extracellular space] + H+ [extracellular space] -> Cytosine [cytosol] + H+ [cytosol]

25. L-cysteine transport via ABC system, EC 3.6.3.21
   ATP [cytosol] + L-Cysteine [extracellular space] + H2O [cytosol] -> ADP [cytosol] + L-Cysteine [cytosol] + H+ [cytosol] + Phosphate [cytosol]
   Genes: k141_21_106 or k141_38_278 or k141_38_279 or k141_47_26 or (k141_27_115 and k141_38_278)

26. Major Facilitator(MFS) TCDB:2.A.1.14.6
   Chloride [extracellular space] <-> Chloride [cytosol]
   Genes: k141_14_261 or k141_21_227

27. D-alanine transport via proton symport
   D-Alanine [extracellular space] + H+ [extracellular space] -> D-Alanine [cytosol] + H+ [cytosol]
   Genes: k141_27_5

28. Dodecanoate transport via proton symport
   Dodecanoate (n-C12:0) [periplasm] + H+ [periplasm] -> Dodecanoate (n-C12:0) [cytosol] + H+ [cytosol]

29. Dipeptide transport via ABC system  ala asp
   Ala L asp L [extracellular space] + ATP [cytosol] + H2O [cytosol] -> ADP [cytosol] + Ala L asp L [cytosol] + H+ [cytosol] + Phosphate [cytosol]
   Genes: k141_38_125 or (k141_21_262 and k141_27_159 and k141_27_160 and k141_27_161)

30. Dipeptide transport via ABC system  gly glu
   ATP [cytosol] + Gly glu L [extracellular space] + H2O [cytosol] -> ADP [cytosol] + Gly glu L [cytosol] + H+ [cytosol] + Phosphate [cytosol]
   Genes: k141_38_125 or (k141_21_262 and k141_27_159 and k141_27_160 and k141_27_161)

31. Dipeptide transport via ABC system  met ala
   ATP [cytosol] + H2O [cytosol] + Met L ala L C8H16N2O3S [extracellular space] -> ADP [cytosol] + H+ [cytosol] + Met L ala L C8H16N2O3S [cytosol] + Phosphate [cytosol]
   Genes: k141_38_125 or (k141_21_262 and k141_27_159 and k141_27_160 and k141_27_161)

32. Dipeptide transport via ABC system  gly asp
   ATP [cytosol] + Gly asp L [extracellular space] + H2O [cytosol] -> ADP [cytosol] + Gly asp L [cytosol] + H+ [cytosol] + Phosphate [cytosol]
   Genes: k141_38_125 or (k141_21_262 and k141_27_159 and k141_27_160 and k141_27_161)

33. Dipeptide transport via ABC system  gly pro L
   ATP [cytosol] + Gly pro L C7H12N2O3 [extracellular space] + H2O [cytosol] -> ADP [cytosol] + Gly pro L C7H12N2O3 [cytosol] + H+ [cytosol] + Phosphate [cytosol]
   Genes: k141_38_125 or (k141_21_262 and k141_27_159 and k141_27_160 and k141_27_161)

34. Dipeptide transport via ABC system  cgly
   ATP [cytosol] + Cys Gly [extracellular space] + H2O [cytosol] -> ADP [cytosol] + Cys Gly [cytosol] + H+ [cytosol] + Phosphate [cytosol]
   Genes: k141_38_125 or (k141_21_262 and k141_27_159 and k141_27_160 and k141_27_161)

35. Dipeptide transport via ABC system  ala glu
   Ala L glu L [extracellular space] + ATP [cytosol] + H2O [cytosol] -> ADP [cytosol] + Ala L glu L [cytosol] + H+ [cytosol] + Phosphate [cytosol]
   Genes: k141_38_125 or (k141_21_262 and k141_27_159 and k141_27_160 and k141_27_161)

36. Dipeptide transport via ABC system  gly asn
   ATP [cytosol] + Gly asn L [extracellular space] + H2O [cytosol] -> ADP [cytosol] + Gly asn L [cytosol] + H+ [cytosol] + Phosphate [cytosol]
   Genes: k141_38_125 or (k141_21_262 and k141_27_159 and k141_27_160 and k141_27_161)

37. 5-Deoxy-D-ribose transport by diffusion
   5'-deoxyribose [cytosol] -> 5'-deoxyribose [extracellular space]

38. D-serine transport via proton symport
   H+ [extracellular space] + D-Serine [extracellular space] -> H+ [cytosol] + D-Serine [cytosol]
   Genes: k141_27_5

39. 1-deoxy-d-xyluose transport
   1-deoxy-D-xylulose [extracellular space] <-> 1-deoxy-D-xylulose [periplasm]

40. Iron (II) transport via ABC system
   ATP [cytosol] + Fe2+ [extracellular space] + H2O [cytosol] -> ADP [cytosol] + Fe2+ [cytosol] + H+ [cytosol] + Phosphate [cytosol]
   Genes: k141_12_50 or k141_14_144 or k141_14_145 or k141_14_146 or k141_14_147 or (k141_12_50 and k141_12_51) or (k141_14_145 and k141_14_147)

41. Iron (III) transport via ABC system, EC 3.6.3.30
   ATP [cytosol] + Iron (Fe3+) [extracellular space] + H2O [cytosol] -> ADP [cytosol] + Iron (Fe3+) [cytosol] + H+ [cytosol] + Phosphate [cytosol]
   Genes: k141_18_40 or k141_27_26 or k141_5_37 or k141_5_58 or k141_7_48

42. Iron  III  dicitrate transport via ABC system
   ATP [cytosol] + 2 Citrate [extracellular space] + Iron (Fe3+) [extracellular space] + H2O [cytosol] -> ADP [cytosol] + 2 Citrate [cytosol] + Iron (Fe3+) [cytosol] + H+ [cytosol] + Phosphate [cytosol]
   Genes: k141_5_37

43. D-fructose transport via PEP:Pyr PTS
   D-Fructose [extracellular space] + Phosphoenolpyruvate [cytosol] -> D-Fructose 1-phosphate [cytosol] + Pyruvate [cytosol]
   Genes: k141_14_260 or k141_26_24

44. L-Fucose transport (transport mechanism unknown - evidence from biolog data)
   L-Fucose [extracellular space] <-> L-Fucose [cytosol]

45. Galactomannan transport via ABC system
   ATP [cytosol] + Galactomannan(n=4 repeat units mannose, alpha-1,4 man) [extracellular space] + H2O [cytosol] -> ADP [cytosol] + Galactomannan(n=4 repeat units mannose, alpha-1,4 man) [cytosol] + H+ [cytosol] + Phosphate [cytosol]
   Genes: k141_14_71 and k141_21_262 and k141_27_161

46. Galactomannan transport via ABC system
   ATP [cytosol] + Galactomannan(n=6 repeat units mannose, alpha-1,4 man) [extracellular space] + H2O [cytosol] -> ADP [cytosol] + Galactomannan(n=6 repeat units mannose, alpha-1,4 man) [cytosol] + H+ [cytosol] + Phosphate [cytosol]
   Genes: k141_14_71 and k141_21_262 and k141_27_161

47. Galactitol transport via PEP:Pyr PTS
   Galactitol [extracellular space] + Phosphoenolpyruvate [cytosol] -> Galactitol 1-phosphate [cytosol] + Pyruvate [cytosol]
   Genes: k141_26_24

48. D galactose transport in via proton symport
   D-Galactose [extracellular space] + H+ [extracellular space] -> D-Galactose [cytosol] + H+ [cytosol]
   Genes: k141_21_176

49. D-glucosamine transport via PEP:Pyr PTS
   D-Glucosamine [extracellular space] + Phosphoenolpyruvate [cytosol] -> D-Glucosamine 6-phosphate [cytosol] + Pyruvate [cytosol]
   Genes: k141_26_24

50. D-glucose transport via PEP:Pyr PTS
   D-Glucose [extracellular space] + Phosphoenolpyruvate [cytosol] -> D-Glucose 6-phosphate [cytosol] + Pyruvate [cytosol]
   Genes: k141_26_24

51. L-glutamine transport via ABC system, EC 3.6.3.21
   ATP [cytosol] + L-Glutamine [extracellular space] + H2O [cytosol] -> ADP [cytosol] + L-Glutamine [cytosol] + H+ [cytosol] + Phosphate [cytosol]
   Genes: k141_21_106 or k141_21_192 or k141_38_278 or k141_38_279 or k141_47_26 or (k141_38_278 and k141_38_279) or (k141_38_278 and k141_5_27)

52. L-glutamate transport via ABC system, EC 3.6.3.21
   ATP [cytosol] + L-Glutamate [extracellular space] + H2O [cytosol] -> ADP [cytosol] + L-Glutamate [cytosol] + H+ [cytosol] + Phosphate [cytosol]
   Genes: k141_21_106 or k141_38_278 or k141_38_279 or k141_47_26 or (k141_38_278 and k141_38_279)

53. Glycine betaine transport via ABC system
   ATP [cytosol] + Glycine betaine [extracellular space] + H2O [cytosol] -> ADP [cytosol] + Glycine betaine [cytosol] + H+ [cytosol] + Phosphate [cytosol]
   Genes: k141_18_81 or k141_27_177 or k141_9_103

54. Glycine transport via ABC system
   ATP [cytosol] + Glycine [periplasm] + H2O [cytosol] -> ADP [cytosol] + Glycine [cytosol] + H+ [cytosol] + Phosphate [cytosol]
   Genes: k141_38_279 or k141_9_103

55. Glutathione transport
   ATP [cytosol] + Reduced glutathione [extracellular space] + H2O [cytosol] -> ADP [cytosol] + Reduced glutathione [cytosol] + H+ [cytosol] + Phosphate [cytosol]
   Genes: k141_27_159 or (k141_14_75 and k141_21_262) or (k141_27_115 and k141_38_278) or (k141_38_278 and k141_38_279)

56. H2s transport (diffusion)
   Hydrogen sulfide [cytosol] <-> Hydrogen sulfide [extracellular space]
   Genes: none (spontaneous)

57. Hexadecanoate transport via proton symport
   H+ [periplasm] + Hexadecanoate (n-C16:0) [periplasm] -> H+ [cytosol] + Hexadecanoate (n-C16:0) [cytosol]

58. Heme transport via ABC system, EC 3.6.3.41
   ATP [cytosol] + H2O [cytosol] + Protoheme [extracellular space] -> ADP [cytosol] + H+ [cytosol] + Protoheme [cytosol] + Phosphate [cytosol]
   Genes: k141_14_147

59. L-histidine transport via ABC system, EC 3.6.3.21
   ATP [cytosol] + H2O [cytosol] + L-Histidine [extracellular space] -> ADP [cytosol] + H+ [cytosol] + L-Histidine [cytosol] + Phosphate [cytosol]
   Genes: k141_21_106 or k141_38_278 or k141_38_279 or k141_47_26

60. Hydroxymethl pyrimidine phosphate ABC transport
   4-Amino-5-hydroxymethyl-2-methylpyrimidine [extracellular space] + ATP [cytosol] + H2O [cytosol] -> 4-Amino-5-hydroxymethyl-2-methylpyrimidine [cytosol] + ADP [cytosol] + H+ [cytosol] + Phosphate [cytosol]
   Genes: k141_5_58

61. Na+/succinate symporter
   Sodium [extracellular space] + Succinate [extracellular space] -> Sodium [cytosol] + Succinate [cytosol]
   Genes: k141_44_43

62. Ydroxyphenylacetate transport in via proton symporter
   4-Hydroxyphenylacetate [extracellular space] + H+ [extracellular space] -> 4-Hydroxyphenylacetate [cytosol] + H+ [cytosol]

63. L-isoleucine transport via ABC system
   ATP [cytosol] + H2O [cytosol] + L-Isoleucine [extracellular space] -> ADP [cytosol] + H+ [cytosol] + L-Isoleucine [cytosol] + Phosphate [cytosol]
   Genes: k141_21_106 or k141_38_278 or k141_38_279 or k141_47_26 or k141_9_103

64. Myo-Inositol transport (transport mechanism unknown - evidence from biolog data)
   Myo-Inositol [extracellular space] <-> Myo-Inositol [cytosol]

65. Inositol transport in via ABC transport
   ATP [cytosol] + H2O [cytosol] + Myo-Inositol [extracellular space] -> ADP [cytosol] + H+ [cytosol] + Myo-Inositol [cytosol] + Phosphate [cytosol]
   Genes: k141_7_48

66. Lactose transport via ABC system (import)
   ATP [cytosol] + H2O [cytosol] + Lactose [extracellular space] -> ADP [cytosol] + H+ [cytosol] + Lactose [cytosol] + Phosphate [cytosol]

67. Cysteate transport via ABC system
   L-Cysteate [extracellular space] + ATP [cytosol] + H2O [cytosol] -> L-Cysteate [cytosol] + ADP [cytosol] + H+ [cytosol] + Phosphate [cytosol]
   Genes: k141_21_187

68. L-leucine transport via ABC system
   ATP [cytosol] + H2O [cytosol] + L-Leucine [extracellular space] -> ADP [cytosol] + H+ [cytosol] + L-Leucine [cytosol] + Phosphate [cytosol]
   Genes: k141_21_106 or k141_38_278 or k141_38_279 or k141_47_26 or k141_9_103

69. L-leucine transport in via sodium symport
   L-Leucine [periplasm] + Sodium [periplasm] <-> L-Leucine [cytosol] + Sodium [cytosol]

70. Maltose transport via PEP:Pyr PTS
   Maltose [extracellular space] + Phosphoenolpyruvate [cytosol] -> Maltose 6'-phosphate [cytosol] + Pyruvate [cytosol]
   Genes: k141_26_24

71. D-Malate transport (transport mechanism unknown - evidence from biolog data)
   D-Malate [extracellular space] <-> D-Malate [cytosol]

72. Namalate symporter
   L-Malate [extracellular space] + Sodium [extracellular space] -> L-Malate [cytosol] + Sodium [cytosol]
   Genes: k141_44_43

73. D-mannose transport via PEP:Pyr PTS
   D-Mannose [extracellular space] + Phosphoenolpyruvate [cytosol] -> D-Mannose 6-phosphate [cytosol] + Pyruvate [cytosol]
   Genes: k141_26_24

74. Melibiose transport (transport mechanism unknown - evidence from biolog data)
   Melibiose [extracellular space] <-> Melibiose [cytosol]

75. L methionine R oxide transport via ABC system
   ATP [cytosol] + H2O [cytosol] + L methionine R oxide [extracellular space] -> ADP [cytosol] + H+ [cytosol] + L methionine R oxide [cytosol] + Phosphate [cytosol]
   Genes: k141_27_177 or (k141_27_177 and k141_38_278)

76. L methionine S oxide transport via ABC system
   ATP [cytosol] + H2O [cytosol] + L Methionine S oxide [extracellular space] -> ADP [cytosol] + H+ [cytosol] + L Methionine S oxide [cytosol] + Phosphate [cytosol]
   Genes: k141_27_177 or (k141_27_177 and k141_38_278)

77. L-methionine transport via ABC system
   ATP [cytosol] + H2O [cytosol] + L-Methionine [extracellular space] -> ADP [cytosol] + H+ [cytosol] + L-Methionine [cytosol] + Phosphate [cytosol]
   Genes: k141_21_106 or k141_27_115 or k141_27_177 or k141_38_278 or k141_38_279 or k141_47_26 or (k141_27_177 and k141_38_278)

78. Na+/fumarate symporter
   Fumarate [extracellular space] + Sodium [extracellular space] -> Fumarate [cytosol] + Sodium [cytosol]
   Genes: k141_44_43

79. Magnesium transport in/out via permease (no H+)
   Magnesium [cytosol] <-> Magnesium [extracellular space]
   Genes: k141_5_64 or k141_9_138

80. D-Mannitol 1-phosphate transport (transport mechanism unknown - evidence from biolog data)
   D-Mannitol 1-phosphate [extracellular space] <-> D-Mannitol 1-phosphate [cytosol]

81. Mannitol transport via PEP:Pyr PTS
   D-Mannitol [extracellular space] + Phosphoenolpyruvate [cytosol] -> D-Mannitol 1-phosphate [cytosol] + Pyruvate [cytosol]
   Genes: k141_26_24

82. Manganese transport via ABC system, EC 3.6.3.35
   ATP [cytosol] + H2O [cytosol] + Manganese [extracellular space] -> ADP [cytosol] + H+ [cytosol] + Manganese [cytosol] + Phosphate [cytosol]
   Genes: k141_27_26 or k141_42_28 or (k141_27_26 and k141_27_27)

83. Methanesulfonate transport via ABC system
   ATP [cytosol] + H2O [cytosol] + Methanesulfonate [extracellular space] -> ADP [cytosol] + H+ [cytosol] + Methanesulfonate [cytosol] + Phosphate [cytosol]
   Genes: k141_21_187

84. Potassium/sodium symport system (periplasm)
   Potassium [periplasm] + Sodium [periplasm] -> Potassium [cytosol] + Sodium [cytosol]
   Genes: k141_9_236

85. Potassium transport via uniport (facilitated diffusion)
   Potassium [extracellular space] <-> Potassium [cytosol]
   Genes: k141_44_57

86. NAKtr
   Potassium [cytosol] + Sodium [extracellular space] -> Potassium [extracellular space] + Sodium [cytosol]
   Genes: k141_9_139

87. Potassium ABC transporter, EC 3.6.3.10, 3.6.3.12
   ATP [cytosol] + H2O [cytosol] + Potassium [extracellular space] -> ADP [cytosol] + H+ [cytosol] + Potassium [cytosol] + Phosphate [cytosol]
   Genes: k141_5_8 or k141_5_9 or (k141_5_10 and k141_5_8 and k141_5_9) or (k141_5_10 and k141_9_259 and k141_9_260)

88. Sodium proton antiporter (H:NA is 2)
   2 H+ [extracellular space] + Sodium [cytosol] -> 2 H+ [cytosol] + Sodium [extracellular space]
   Genes: k141_10_38 or k141_38_117

89. Octadecanoate transport via proton symport
   H+ [periplasm] + Octadecanoate (n-C18:0) [periplasm] -> H+ [cytosol] + Octadecanoate (n-C18:0) [cytosol]

90. Octadecenoate transport via proton symport
   H+ [periplasm] + Octadecenoate (n-C18:1) [periplasm] -> H+ [cytosol] + Octadecenoate (n-C18:1) [cytosol]

91. L phenylalanine reversible transport via proton symport
   H+ [extracellular space] + L-Phenylalanine [extracellular space] -> H+ [cytosol] + L-Phenylalanine [cytosol]
   Genes: k141_9_145

92. PIMEtr
   Pimelate [extracellular space] -> Pimelate [cytosol]

93. Phosphate transport via ABC system, EC 3.6.3.27
   ATP [cytosol] + H2O [cytosol] + Phosphate [extracellular space] -> ADP [cytosol] + H+ [cytosol] + 2 Phosphate [cytosol]
   Genes: k141_18_69 or k141_18_71 or k141_18_72 or k141_18_73 or (k141_18_72 and k141_18_73) or (k141_18_69 and k141_18_71 and k141_18_72) or (k141_18_69 and k141_18_72 and k141_18_73) or (k141_18_71 and k141_18_72 and k141_18_73)

94. Inorganic diphosphatase (sodium translocation)
   H2O [cytosol] + Sodium [cytosol] + Diphosphate [cytosol] -> H+ [cytosol] + Sodium [extracellular space] + 2 Phosphate [cytosol]
   Genes: k141_38_198

95. Propanoyl phosphate transport (transport mechanism unknown - evidence from biolog data)
   Propanoyl phosphate [extracellular space] <-> Propanoyl phosphate [cytosol]

96. Diphosphate transport in via ABC system
   ATP [cytosol] + H2O [cytosol] + Diphosphate [extracellular space] -> ADP [cytosol] + H+ [cytosol] + Phosphate [cytosol] + Diphosphate [cytosol]
   Genes: k141_18_69 and k141_18_72 and k141_18_73

97. Tripeptide Opp3 transport
   ATP [cytosol] + H2O [cytosol] + Proline-histidine-glutamine tripeptide [extracellular space] -> ADP [cytosol] + H+ [cytosol] + Phosphate [cytosol] + Proline-histidine-glutamine tripeptide [cytosol]
   Genes: k141_14_71 and k141_21_262 and k141_27_159 and k141_27_160

98. L-proline transport via ABC system
   ATP [cytosol] + H2O [cytosol] + L-Proline [extracellular space] -> ADP [cytosol] + H+ [cytosol] + Phosphate [cytosol] + L-Proline [cytosol]
   Genes: k141_21_106 or k141_38_278 or k141_38_279 or k141_47_26

99. Putrescine transport via ABC system, EC 3.6.3.31
   ATP [cytosol] + H2O [cytosol] + Putrescine [extracellular space] -> ADP [cytosol] + H+ [cytosol] + Phosphate [cytosol] + Putrescine [cytosol]
   Genes: k141_18_80 or k141_21_233 or k141_21_236 or k141_21_259 or k141_7_48

100. Agmatine/putrescine antiporter (periplasm)
   Agmatine [periplasm] + Putrescine [cytosol] <-> Agmatine [cytosol] + Putrescine [periplasm]

101. Raffinose transport in via proton symport
   H+ [extracellular space] + Raffinose [extracellular space] -> H+ [cytosol] + Raffinose [cytosol]

102. Riboflavin transport in via proton symport
   H+ [extracellular space] + Riboflavin C17H20N4O6 [extracellular space] -> H+ [cytosol] + Riboflavin C17H20N4O6 [cytosol]
   Genes: k141_21_106 and k141_5_58

103. D-ribose transport via ABC system, EC 3.6.3.17
   ATP [cytosol] + H2O [cytosol] + D-Ribose [extracellular space] -> ADP [cytosol] + H+ [cytosol] + Phosphate [cytosol] + D-Ribose [cytosol]
   Genes: k141_21_106

104. L-Rhamnose transport (transport mechanism unknown - evidence from biolog data)
   L-Rhamnose [extracellular space] <-> L-Rhamnose [cytosol]

105. L-rhamnose transport (ATP-dependent)
   ATP [cytosol] + H2O [cytosol] + L-Rhamnose [extracellular space] -> ADP [cytosol] + H+ [cytosol] + Phosphate [cytosol] + L-Rhamnose [cytosol]
   Genes: k141_14_71 and k141_14_72 and k141_14_75 and k141_27_159

106. Tripeptide transport
   ATP [cytosol] + H2O [cytosol] + Serine-glutamine-glycine tripeptide [extracellular space] -> ADP [cytosol] + H+ [cytosol] + Phosphate [cytosol] + Serine-glutamine-glycine tripeptide [cytosol]
   Genes: k141_38_125 or (k141_14_71 and k141_21_262 and k141_27_159 and k141_27_160)

107. L-serine transport via ABC system (periplasm)
   ATP [cytosol] + H2O [cytosol] + L-Serine [periplasm] -> ADP [cytosol] + H+ [cytosol] + Phosphate [cytosol] + L-Serine [cytosol]
   Genes: k141_9_103

108. SKMt2
   H+ [extracellular space] + Shikimate [extracellular space] -> H+ [cytosol] + Shikimate [cytosol]

109. Siderophore Mediated Iron Acquisition: Staphyloferrin A transport via ABC
   ATP [cytosol] + H2O [cytosol] + Iron bound extracellular staphyloferrin B [extracellular space] -> ADP [cytosol] + Fe2+ [cytosol] + H+ [cytosol] + Phosphate [cytosol] + Staphyloferrin B [cytosol]
   Genes: k141_14_145

110. STFRNBt
   Staphyloferrin B [cytosol] -> Staphyloferrin B [extracellular space]

111. Siderophore Mediated Iron Acquisition: Staphyloferrin B transport via ABC
   ATP [cytosol] + H2O [cytosol] + Iron bound extracellular staphyloferrin A [extracellular space] -> ADP [cytosol] + Fe2+ [cytosol] + H+ [cytosol] + Phosphate [cytosol] + Staphyloferrin A [cytosol]
   Genes: k141_14_145 and k141_14_147

112. Siderophore Mediated Iron Acquisition: Staphyloferrin A export
   ATP [cytosol] + H2O [cytosol] + Staphyloferrin A [cytosol] -> ADP [cytosol] + H+ [cytosol] + Phosphate [cytosol] + Staphyloferrin A [extracellular space]
   Genes: k141_14_145

113. Sulfate transport in via proton symport
   H+ [extracellular space] + Sulfate [extracellular space] -> H+ [cytosol] + Sulfate [cytosol]
   Genes: k141_14_101 or k141_6_85

114. Spermidine transport via ABC system, EC 3.6.3.31
   ATP [cytosol] + H2O [cytosol] + Spermidine [extracellular space] -> ADP [cytosol] + H+ [cytosol] + Phosphate [cytosol] + Spermidine [cytosol]
   Genes: k141_21_236 or k141_7_48

115. Sucrose ABC transporter (periplasm)
   ATP [cytosol] + H2O [cytosol] + Sucrose [periplasm] -> ADP [cytosol] + H+ [cytosol] + Phosphate [cytosol] + Sucrose [cytosol]
   Genes: k141_21_236

116. Sucrose transport via PEP:Pyr PTS
   Phosphoenolpyruvate [cytosol] + Sucrose [extracellular space] -> Pyruvate [cytosol] + Sucrose 6-phosphate [cytosol]
   Genes: k141_26_24

117. Sulfate transport via ABC system, EC 3.6.3.25
   ATP [cytosol] + H2O [cytosol] + Sulfate [extracellular space] -> ADP [cytosol] + H+ [cytosol] + Phosphate [cytosol] + Sulfate [cytosol]
   Genes: k141_27_177 or k141_7_48

118. Sulfur diffusion
   Sulfur [extracellular space] <-> Sulfur [cytosol]
   Genes: none (spontaneous)

119. L-tartrate transport (transport mechanism unknown - evidence from biolog data)
   L-tartrate [extracellular space] <-> L-tartrate [cytosol]

120. Taurine transport via ABC system, EC 3.6.3.36
   ATP [cytosol] + H2O [cytosol] + Taurine [extracellular space] -> ADP [cytosol] + H+ [cytosol] + Phosphate [cytosol] + Taurine [cytosol]
   Genes: k141_18_80 or k141_21_187 or (k141_21_186 and k141_21_187)

121. Thiamine transport via ABC system
   ATP [cytosol] + H2O [cytosol] + Thiamin [extracellular space] -> ADP [cytosol] + H+ [cytosol] + Phosphate [cytosol] + Thiamin [cytosol]
   Genes: k141_5_58

122. Alpha,alpha'-Trehalose 6-phosphate transport (transport mechanism unknown - evidence from biolog data)
   Alpha,alpha'-Trehalose 6-phosphate [extracellular space] <-> Alpha,alpha'-Trehalose 6-phosphate [cytosol]

123. Trehalose transport via PEP:Pyr PTS, EC 2.7.1.69
   Phosphoenolpyruvate [cytosol] + Trehalose [extracellular space] -> Pyruvate [cytosol] + Alpha,alpha'-Trehalose 6-phosphate [cytosol]
   Genes: k141_26_24

124. L tryptophan reversible transport via proton symport
   H+ [extracellular space] + L-Tryptophan [extracellular space] -> H+ [cytosol] + L-Tryptophan [cytosol]
   Genes: k141_9_145

125. Thiosulfate transport via ABC system, EC 3.6.3.25
   ATP [cytosol] + H2O [cytosol] + Thiosulfate [extracellular space] -> ADP [cytosol] + H+ [cytosol] + Phosphate [cytosol] + Thiosulfate [cytosol]
   Genes: k141_7_48

126. Tetradecanoate transport via proton symport
   H+ [periplasm] + Tetradecanoate (n-C14:0) [periplasm] -> H+ [cytosol] + Tetradecanoate (n-C14:0) [cytosol]

127. L tyrosine reversible transport via proton symport
   H+ [extracellular space] + L-Tyrosine [extracellular space] -> H+ [cytosol] + L-Tyrosine [cytosol]
   Genes: k141_9_145

128. L-valine transport via ABC system
   ATP [cytosol] + H2O [cytosol] + L-Valine [extracellular space] -> ADP [cytosol] + H+ [cytosol] + Phosphate [cytosol] + L-Valine [cytosol]
   Genes: k141_21_106 or k141_38_278 or k141_38_279 or k141_47_26 or k141_9_103

129. D-xylose transport via ABC system
   ATP [cytosol] + H2O [cytosol] + D-Xylose [extracellular space] -> ADP [cytosol] + H+ [cytosol] + Phosphate [cytosol] + D-Xylose [cytosol]
   Genes: k141_14_71 and k141_14_72 and k141_14_75 and k141_27_159

130. D-xylose transport in via proton symport
   H+ [extracellular space] + D-Xylose [extracellular space] -> H+ [cytosol] + D-Xylose [cytosol]
   Genes: k141_21_176

131. Zinc transport via ABC system, EC 3.6.3.5
   ATP [cytosol] + H2O [cytosol] + Zinc [extracellular space] -> ADP [cytosol] + H+ [cytosol] + Phosphate [cytosol] + Zinc [cytosol]
   Genes: k141_12_57 or k141_27_26 or k141_27_27 or k141_42_34 or (k141_27_26 and k141_27_27) or (k141_27_27 and k141_42_34)

132. Facilitated diffusion
   Folate [extracellular space] -> Folate [cytosol]
   Genes: k141_21_106 and k141_5_58

133. Acetoin transport via ABC system
   R Acetoin [extracellular space] + ATP [cytosol] + H2O [cytosol] -> R Acetoin [cytosol] + ADP [cytosol] + H+ [cytosol] + Phosphate [cytosol]
   Genes: k141_27_115 or (k141_27_115 and k141_42_34)

134. Acetoin efflux  via ABC system
   R Acetoin [cytosol] + ATP [cytosol] + H2O [cytosol] -> R Acetoin [extracellular space] + ADP [cytosol] + H+ [cytosol] + Phosphate [cytosol]
   Genes: k141_27_115 and k141_42_34

135. Cobalt (Co+2) transport via diffusion (extracellular to cytoplasm)
   Co2+ [cytosol] <-> Co2+ [extracellular space]
   Genes: k141_9_138

136. Cobalt transport via ABC system
   ATP [cytosol] + Co2+ [extracellular space] + H2O [cytosol] -> ADP [cytosol] + Co2+ [cytosol] + H+ [cytosol] + Phosphate [cytosol]
   Genes: k141_42_28 or k141_5_58 or (k141_5_58 and k141_7_48)

137. Copper transport via ABC system, EC 3.6.3.4
   ATP [cytosol] + Copper [extracellular space] + H2O [cytosol] -> ADP [cytosol] + Copper [cytosol] + H+ [cytosol] + Phosphate [cytosol]
   Genes: k141_6_41

138. Copper export via ATPase, EC 3.6.3.4
   ATP [cytosol] + Copper [cytosol] + H2O [cytosol] -> ADP [cytosol] + Copper [extracellular space] + H+ [cytosol] + Phosphate [cytosol]
   Genes: k141_6_41

139. LACLt2
   L-Lactate [extracellular space] <-> L-Lactate [cytosol]

140. Malate HNa lactate antiporter
   2 H+ [extracellular space] + L-Lactate [cytosol] + L-Malate [extracellular space] + Sodium [cytosol] -> 2 H+ [cytosol] + L-Lactate [extracellular space] + L-Malate [cytosol] + Sodium [extracellular space]
   Genes: k141_10_38

141. D-methionine transport via ABC system
   ATP [cytosol] + H2O [cytosol] + D-Methionine [extracellular space] -> ADP [cytosol] + H+ [cytosol] + D-Methionine [cytosol] + Phosphate [cytosol]
   Genes: k141_27_115 or k141_27_177 or (k141_27_177 and k141_38_278)

142. Methionine antiporter
   H+ [extracellular space] + D-Methionine [cytosol] -> H+ [cytosol] + D-Methionine [extracellular space]
   Genes: k141_10_38

143. Molybdate transport via ABC system, EC 3.6.3.29
   ATP [cytosol] + H2O [cytosol] + Molybdate [extracellular space] -> ADP [cytosol] + H+ [cytosol] + Molybdate [cytosol] + Phosphate [cytosol]
   Genes: k141_5_58 or k141_9_57

144. T06232b, EC 3.6.3.29
   ATP [cytosol] + H2O [cytosol] + Molybdate [cytosol] -> ADP [cytosol] + H+ [cytosol] + Molybdate [extracellular space] + Phosphate [cytosol]
   Genes: k141_5_58

145. Nickel transport via ABC system, EC 3.6.3.24
   ATP [cytosol] + H2O [cytosol] + Nickel [extracellular space] -> ADP [cytosol] + H+ [cytosol] + Nickel [cytosol] + Phosphate [cytosol]
   Genes: k141_27_115 or k141_27_159

146. Nickel transport in/out via permease(noH+)
   Nickel [cytosol] <-> Nickel [extracellular space]

Subsystem: Transport